One subsystem of Leifsonia_xyli_subsp._xyli_str._CTCB07_SEED_model (yw595/SEED), a genome-scale metabolic model of Leifsonia xyli subsp. xyli str. CTCB07: 10 reactions and 8 genes.

1. 1-Deoxy-D-xylulose-5-phosphate pyruvate-lyase (carboxylating), EC 2.2.1.7
   Pyruvate + H+ + Glyceraldehyde3-phosphate -> CO2 + 1-deoxy-D-xylulose5-phosphate  (cytosol)
   Genes: peg.429

2. 1-Deoxy-D-xylulose-5-phosphate isomeroreductase, EC 1.1.1.267
   NADP + 2-C-methyl-D-erythritol4-phosphate <-> NADPH + H+ + 1-deoxy-D-xylulose5-phosphate  (cytosol)
   Genes: peg.686

3. isopentenyl-diphosphate:NAD(P)+ oxidoreductase, EC 1.17.1.2
   NADPH + H+ + 1-Hydroxy-2-methyl-2-butenyl 4-diphosphate -> H2O + NADP + Isopentenyldiphosphate  (cytosol)
   Genes: peg.1100

4. Isopentenyl-diphosphate delta3-delta2-isomerase, EC 5.3.3.2
   Isopentenyldiphosphate <-> DMAPP  (cytosol)
   Genes: peg.1911

5. di-trans,poly-cis-Decaprenyl-diphosphate:isopentenyl-diphosphate, EC 2.5.1.31
   7 Isopentenyldiphosphate + trans,trans,cis-Geranylgeranyl diphosphate -> 7 PPi + Bactoprenyl diphosphate  (cytosol)
   Genes: (peg.1107) or (peg.9)

6. Farnesyl diphosphate:Isopentenyl diphosphate farnesyl transferase, EC 2.5.1.-
   Isopentenyldiphosphate + Farnesyldiphosphate -> PPi + trans,trans,cis-Geranylgeranyl diphosphate  (cytosol)
   Genes: (peg.1107) or (peg.9)

7. dimethyallyl diphosphate:NADP+ oxidoreductase, EC 1.17.1.2
   NADPH + H+ + 1-Hydroxy-2-methyl-2-butenyl 4-diphosphate -> H2O + NADP + DMAPP  (cytosol)
   Genes: peg.1100

8. CTP: 2-C-Methyl-D-erythritol 4-phosphate cytidylyltransferase, EC 2.7.7.60
   CTP + 2-C-methyl-D-erythritol4-phosphate <-> PPi + 4--cytidine5-diphospho-2-C-methyl-D-erythritol  (cytosol)
   Genes: peg.1007

9. ATP: 4-(Cytidine 5'-diphospho)-2-C-methyl-D-erythritol, EC 2.7.1.148
   ATP + 4--cytidine5-diphospho-2-C-methyl-D-erythritol <-> ADP + 2-phospho-4--cytidine5-diphospho-2-C-methyl-D-erythritol  (cytosol)
   Genes: peg.944

10. 2-Phospho-4-(cytidine 5'-diphospho)-2-C-methyl-D-erythritol, EC 4.6.1.12
   2-phospho-4--cytidine5-diphospho-2-C-methyl-D-erythritol <-> CMP + 2-C-methyl-D-erythritol2-4-cyclodiphosphate  (cytosol)
   Genes: peg.1007

Subsystem: Mevalonate Branch of Isoprenoid Biosynthesis